One subsystem of Path2Models BMID000000141071, a genome-scale metabolic model of Corynebacterium efficiens (strain DSM 44549 / YS-314 / AJ 12310 / JCM 11189 / NBRC 100395): 6 reactions and 4 genes.
The model assigns no subsystems; reactions are grouped by the KEGG pathway of their KEGG reaction, so a group may be only a fragment of its pathway. Arrows are two-way because the pipeline did not curate directions.

reaction | equation | compartment | EC | gene rule | PMID
R07771 | AMP + a [lipoyl-carrier protein] N6-lipoyl-L-lysine <=> lipoyl-AMP(1-) + apoprotein | intracellular | 2.7.7.63 | CE1123 | -
ATP:lipoate adenylyltransferase | H(+) + lipoate + ATP <=> diphosphate(3-) + lipoyl-AMP(1-) | intracellular | 2.7.7.63 | CE1123 or MetaCyc_GJW8_1142_MONOMER | -
lipoyl-[acp]:protein N6-lipoyltransferase | holo-[acyl-carrier protein] + a [lipoyl-carrier protein] N6-lipoyl-L-lysine <=> Lipoyl-[acp] + apoprotein | intracellular | 2.3.1.181 | CE2099 | -
octanoyl-[acp]:sulfur sulfurtransferase | 2 5'-deoxyadenosine + 2 L-methionine zwitterion + Lipoyl-[acp] <=> 2 S-adenosyl-L-methionine + 2 a sulfur acceptor + octanoyl-[acyl-carrier protein] | intracellular | 2.8.1.8 | CE2100 | -
protein N6-(octanoyl)lysine:sulfur sulfurtransferase | 2 5'-deoxyadenosine + 2 L-methionine zwitterion + a [lipoyl-carrier protein] N6-lipoyl-L-lysine <=> 2 S-adenosyl-L-methionine + Protein N6-(octanoyl)lysine + 2 a sulfur acceptor | intracellular | 2.8.1.8 | CE2100 | -
octanoyl-[acp]:protein N6-octanoyltransferase | apoprotein + octanoyl-[acyl-carrier protein] <=> Protein N6-(octanoyl)lysine + holo-[acyl-carrier protein] | intracellular | 2.3.1.181 | CE2099 | -

Subsystem: Lipoic acid metabolism